Pathway: Secondary bile acid biosynthesis - Pseudomonas putida NBRC 14164
KEGG pathway ppun00121
Organism: Pseudomonas putida NBRC 14164 (Prokaryotes > Bacteria > other Gammaproteobacteria > Pseudomonas)
Derived from the reference map by orthology, which does not show that the pathway is active here.
Class: Metabolism > Lipid metabolism

The secondary bile acids are derived from the primary bile acids by the enzymatic action of intestinal bacteria through the process of deconjugation and dehydroxylation. The secondary bile acids in humans include deoxycholic acid and lithocholic acid, formed from the 7alpha-dehydroxylation of cholic acid and chenodeoxycholic acid, respectively.

## Genes
  PP4_27250: putative oxidoreductase [K00076; EC 1.1.1.159]
